De Novo Triacylglycerol Biosynthesis TG(20:3(8Z,11Z,14Z)/22:5(7Z,10Z,13Z,16Z,19Z)/22:5(7Z,10Z,13Z,16Z,19Z)) (SMP0076777, PW077793)

Organism: Bos taurus
Category: Metabolic
Propagated by homology from PW036130

Reactions
1. NADH + Dihydroxyacetone phosphate + Hydrogen Ion => NAD + Glycerol 3-phosphate; catalysed by Glycerol-3-phosphate dehydrogenase [NAD(+)], cytoplasmic (GPD1)
2. Dihomo-gamma-Linolenoyl-CoA + Glycerol 3-phosphate => Coenzyme A + LPA(20:3(8Z,11Z,14Z)/0:0); catalysed by Dihydroxyacetone phosphate acyltransferase (GNPAT)
3. Transport: LPA(20:3(8Z,11Z,14Z)/0:0) [Mitochondrial Outer Membrane] => LPA(20:3(8Z,11Z,14Z)/0:0) [Endoplasmic Reticulum Membrane]
4. Clupanodonoyl-CoA + LPA(20:3(8Z,11Z,14Z)/0:0) => Coenzyme A + PA(20:3(8Z,11Z,14Z)/22:5(7Z,10Z,13Z,16Z,19Z)); catalysed by 1-acyl-sn-glycerol-3-phosphate acyltransferase alpha (AGPAT1)
5. Water + PA(20:3(8Z,11Z,14Z)/22:5(7Z,10Z,13Z,16Z,19Z)) => Phosphate + DG(20:3(8Z,11Z,14Z)/22:5(7Z,10Z,13Z,16Z,19Z)/0:0); catalysed by Lipin 1 (LPIN1)
6. Clupanodonoyl-CoA + DG(20:3(8Z,11Z,14Z)/22:5(7Z,10Z,13Z,16Z,19Z)/0:0) => Coenzyme A + TG(20:3(8Z,11Z,14Z)/22:5(7Z,10Z,13Z,16Z,19Z)/22:5(7Z,10Z,13Z,16Z,19Z)); catalysed by Diacylglycerol O-acyltransferase 1 (DGAT1)

Linked pathways
Glycolysis via Dihydroxyacetone phosphate

Proteins
Glycerol-3-phosphate dehydrogenase [NAD(+)], cytoplasmic (GPD1, Q5EA88); Dihydroxyacetone phosphate acyltransferase (GNPAT, A4IF87); Lipin 1 (LPIN1, E1BPE8); Diacylglycerol O-acyltransferase 1 (DGAT1, Q8MK44); 1-acyl-sn-glycerol-3-phosphate acyltransferase alpha (AGPAT1, Q95JH2)

Metabolites
Clupanodonoyl-CoA; Coenzyme A; DG(20:3(8Z,11Z,14Z)/22:5(7Z,10Z,13Z,16Z,19Z)/0:0); Dihomo-gamma-Linolenoyl-CoA; Dihydroxyacetone phosphate; Glycerol 3-phosphate; Hydrogen Ion; LPA(20:3(8Z,11Z,14Z)/0:0); NAD; NADH; PA(20:3(8Z,11Z,14Z)/22:5(7Z,10Z,13Z,16Z,19Z)); Phosphate; TG(20:3(8Z,11Z,14Z)/22:5(7Z,10Z,13Z,16Z,19Z)/22:5(7Z,10Z,13Z,16Z,19Z)); Water

Description
A triglyceride (TG, triacylglycerol, TAG, or triacylglyceride) is an ester derived from glycerol and three fatty acids. Triglycerides are the main constituents of body fat in humans and other animals, as well as vegetable fat. They are also present in the blood to enable the bidirectional transference of adipose fat and blood glucose from the liver, and are a major component of human skin oils (Wikipedia). De novo biosynthesis of triglycerides is also known as the phosphatidic acid pathway, and it is mainly associated with the liver and adipose tissue. All membrane-localized enzymes are coloured dark green in the image. First, dihydroxyacetone phosphate (or glycerone phosphate) from glycolysis is used by the cytosolic enzyme glycerol-3-phosphate dehydrogenase [NAD(+)] to synthesize sn-glycerol 3-phosphate. Second, the mitochondrial outer membrane enzyme glycerol-3-phosphate acyltransferase esterifies an acyl-group to the sn-1 position of sn-glycerol 3-phosphate to form 1-acyl-sn-glycerol 3-phosphate (lysophosphatidic acid or LPA). The next three steps are localized to the endoplasmic reticulum membrane. The enzyme 1-acyl-sn-glycerol-3-phosphate acyltransferase converts LPA into phosphatidic acid (1,2-diacyl-sn-glycerol 3-phosphate) by esterifying an acyl-group to the sn-2 position of the glycerol backbone. Next, magnesium-dependent phosphatidate phosphatase catalyzes the conversion of phosphatidic acid into diacylglycerol. Last, the enzyme diacylglycerol O-acyltransferase synthesizes triacylglycerol from diacylglycerol and a fatty acyl-CoA.

References
PMID 8944226